One subsystem of Carnobacterium_maltaromaticum_A35_bc79_testmultiplegenomes (TheMEMOLab/SalmonMicrobialGenomeAtlas_SMGA), a genome-scale metabolic model of Carnobacterium maltaromaticum: 9 reactions and 11 genes.

1. Acetyl-L,L-diaminopimelate aminotransferase
   2-Oxoglutarate + N6-Acetyl-LL-2,6-diaminoheptanedioate ⇌ N Acetyl L 2 amino 6 oxopimelate + L-glutamate  (cytosol)
   Genes: Carnobacterium_maltaromaticum_A35_bc79__testmultiplegenomes.RAST.CDS.2742 or Carnobacterium_maltaromaticum_A35_bc79__testmultiplegenomes.RAST.CDS.2743 or Carnobacterium_maltaromaticum_A35_bc79__testmultiplegenomes.RAST.CDS.2741

2. N-acetyl-L,L-diaminopimelate deacetylase irreversible
   Water + N6-Acetyl-LL-2,6-diaminoheptanedioate → LL-2,6-Diaminoheptanedioate + Acetate  (cytosol)
   Genes: Carnobacterium_maltaromaticum_A35_bc79__testmultiplegenomes.RAST.CDS.2586

3. diaminopimelate epimerase, EC 5.1.1.7
   LL-2,6-Diaminoheptanedioate ⇌ meso-2,6-Diaminoheptanedioate  (cytosol)
   Genes: Carnobacterium_maltaromaticum_A35_bc79__testmultiplegenomes.RAST.CDS.1440

4. diaminopimelate decarboxylase, EC 4.1.1.20
   meso-2,6-Diaminoheptanedioate + proton → Carbon dioxide + L-lysine  (cytosol)
   Genes: Carnobacterium_maltaromaticum_A35_bc79__testmultiplegenomes.RAST.CDS.1816

5. dihydrodipicolinate synthase
   L-Aspartate 4-semialdehyde + Pyruvate → 2,3-Dihydrodipicolinate + 2 Water + proton  (cytosol)
   Genes: Carnobacterium_maltaromaticum_A35_bc79__testmultiplegenomes.RAST.CDS.1683

6. dihydrodipicolinate reductase (NADPH), EC 1.3.1.26
   2,3-Dihydrodipicolinate + proton + Nicotinamide adenine dinucleotide phosphate - reduced → Nicotinamide adenine dinucleotide phosphate + 2,3,4,5-Tetrahydrodipicolinate  (cytosol)
   Genes: Carnobacterium_maltaromaticum_A35_bc79__testmultiplegenomes.RAST.CDS.1841

7. 2,3,4,5-Tetrahydrodipicolinate:NAD+ oxidoreductase
   Nicotinamide adenine dinucleotide + 2,3,4,5-Tetrahydrodipicolinate ⇌ 2,3-Dihydrodipicolinate + proton + Nicotinamide adenine dinucleotide - reduced  (cytosol)
   Genes: Carnobacterium_maltaromaticum_A35_bc79__testmultiplegenomes.RAST.CDS.1841

8. L-2-Amino-6-oxopimelate conversion to 2,3,4,5-Tetrahydrodipicolinate (spontaneous)
   L-2-Amino-6-oxopimelate → Water + proton + 2,3,4,5-Tetrahydrodipicolinate  (cytosol)

9. succinyl-diaminopimelate desuccinylase, EC 3.5.1.18
   Water + N-Succinyl-LL-2,6-diaminoheptanedioate → LL-2,6-Diaminoheptanedioate + Succinate  (cytosol)
   Genes: Carnobacterium_maltaromaticum_A35_bc79__testmultiplegenomes.RAST.CDS.1305 or Carnobacterium_maltaromaticum_A35_bc79__testmultiplegenomes.RAST.CDS.558 or Carnobacterium_maltaromaticum_A35_bc79__testmultiplegenomes.RAST.CDS.3315

Subsystem: Lysine metabolism